Generated by homology with MetaCyc database (JunGeng/Microbiota-D3): pyrimidine deoxyribonucleosides degradation
Organism: Clostridium sp. HGF2
3 reactions and 2 genes.

1. 2'-deoxycytidine deaminase (CYTIDEAM-RXN), EC 3.5.4.5
   2'-deoxycytidine + H+ + H2O → ammonium + 2'-deoxyuridine  (system)
   Genes: WP_002609090.1

2. uracil phosphorylase;2'-deoxyuridine phosphorylase (URA-PHOSPH-RXN), EC 2.4.2.3, 2.4.2.2
   2'-deoxyuridine + phosphate ⇌ 2-deoxy-alpha-D-ribose 1-phosphate + uracil  (system)
   Genes: WP_009269154.1

3. thymidine phosphorylase (THYM-PHOSPH-RXN), EC 2.4.2.2, 2.4.2.4
   phosphate + thymidine ⇌ 2-deoxy-alpha-D-ribose 1-phosphate + thymine  (system)
   Genes: WP_009269154.1